One subsystem of KBase model GCF_000600005.1, a genome-scale metabolic model of Snodgrassella alvi wkB2: 12 reactions and 8 genes.
The model file names no subsystems; reactions are grouped by the subsystem or pathway that their identifiers have in BiGG, VMH, KEGG or MetaCyc, so a group may be only a fragment of its pathway.

1. dimethyallyl diphosphate:NADP+ oxidoreductase, EC 1.17.1.2
   NADPH + H+ + 1-Hydroxy-2-methyl-2-butenyl 4-diphosphate → H2O + NADP + DMAPP  (cytosol)
   Genes: ispH [SALWKB2_RS02785]

2. Dimethylallyl-diphosphate:isopentenyl-diphosphate, EC 2.5.1.1
   Isopentenyldiphosphate + DMAPP → PPi + H+ + Geranyldiphosphate  (cytosol)
   Genes: SALWKB2_RS11445 and SALWKB2_RS08555

3. Geranyl-diphosphate:isopentenyl-diphosphate geranyltrans-transferase, EC 2.5.1.10
   Isopentenyldiphosphate + Geranyldiphosphate → PPi + H+ + Farnesyldiphosphate  (cytosol)
   Genes: SALWKB2_RS11445 and SALWKB2_RS08555

4. trans,trans-Farnesyl-diphosphate:isopentenyl-diphosphate farnesyltranstransferase, EC 2.5.1.29
   Isopentenyldiphosphate + Farnesyldiphosphate → PPi + H+ + Geranylgeranyl diphosphate  (cytosol)
   Genes: SALWKB2_RS08555

5. Undecaprenyl diphosphate synthase, EC 2.5.1.31
   8 Isopentenyldiphosphate + Farnesyldiphosphate ⇌ 8 PPi + 8 H+ + Bactoprenyl diphosphate  (cytosol)
   Genes: SALWKB2_RS00210

6. 1-Deoxy-D-xylulose-5-phosphate isomeroreductase, EC 1.1.1.267
   NADP + 2-C-methyl-D-erythritol4-phosphate ⇌ NADPH + H+ + 1-deoxy-D-xylulose5-phosphate  (cytosol)
   Genes: ispC [SALWKB2_RS00220]

7. 1-hydroxy-2-methyl-2-(E)-butenyl 4-diphosphate reductase (dmpp), EC 1.17.1.2
   NADH + H+ + 1-Hydroxy-2-methyl-2-butenyl 4-diphosphate → H2O + NAD + DMAPP  (cytosol)
   Genes: ispH [SALWKB2_RS02785]

8. isopentenyl-diphosphate:NAD+ oxidoreductase, EC 1.17.1.2
   NADH + H+ + 1-Hydroxy-2-methyl-2-butenyl 4-diphosphate → H2O + NAD + Isopentenyldiphosphate  (cytosol)
   Genes: ispH [SALWKB2_RS02785]

9. CTP: 2-C-Methyl-D-erythritol 4-phosphate cytidylyltransferase, EC 2.7.7.60
   CTP + 2-C-methyl-D-erythritol4-phosphate ⇌ PPi + 4--cytidine5-diphospho-2-C-methyl-D-erythritol  (cytosol)
   Genes: ispD [SALWKB2_RS03425]

10. ATP:4-(Cytidine 5'-diphospho)-2-C-methyl-D-erythritol 2-phosphotransferase, EC 2.7.1.148
   ATP + 4--cytidine5-diphospho-2-C-methyl-D-erythritol ⇌ ADP + H+ + 2-phospho-4--cytidine5-diphospho-2-C-methyl-D-erythritol  (cytosol)
   Genes: ispE [SALWKB2_RS05085]

11. 2-Phospho-4-(cytidine 5'-diphospho)-2-C-methyl-D-erythritol CMP-lyase (cyclizing), EC 4.6.1.12
   2-phospho-4--cytidine5-diphospho-2-C-methyl-D-erythritol ⇌ CMP + 2-C-methyl-D-erythritol2-4-cyclodiphosphate  (cytosol)
   Genes: ispF [SALWKB2_RS03430]

12. isopentenyl-diphosphate:NAD(P)+ oxidoreductase, EC 1.17.1.2
   NADPH + H+ + 1-Hydroxy-2-methyl-2-butenyl 4-diphosphate → H2O + NADP + Isopentenyldiphosphate  (cytosol)
   Genes: ispH [SALWKB2_RS02785]

Genes: ispH, SALWKB2_RS08555, ispC, ispF, ispE, ispD, SALWKB2_RS11445, SALWKB2_RS00210

Subsystem: Terpenoid backbone biosynthesis